De Novo Triacylglycerol Biosynthesis TG(20:3(5Z,8Z,11Z)/16:1(9Z)/20:4(8Z,11Z,14Z,17Z)) (PW173684)

Organism: Rattus norvegicus
Category: Metabolic
Propagated by homology from PW024000

Description
A triglyceride (TG, triacylglycerol, TAG, or triacylglyceride) is an ester derived from glycerol and three fatty acids. Triglycerides are the main constituents of body fat in humans and other animals, as well as vegetable fat. They are also present in the blood to enable the bidirectional transference of adipose fat and blood glucose from the liver, and are a major component of human skin oils. (Wikipedia) De novo biosynthesis of triglycerides is also known as the phosphatidic acid pathway, and it is mainly associated with the liver and adipose tissue. All membrane-localized enzymes are coloured dark green in the image. First, dihydroxyacetone phosphate (or glycerone phosphate) from glycolysis is used by the cytosolic enzyme glycerol-3-phosphate dehydrogenase [NAD(+)] to synthesize sn-glycerol 3-phosphate. Second, the mitochondrial outer membrane enzyme glycerol-3-phosphate acyltransferase esterifies an acyl-group to the sn-1 position of sn-glycerol 3-phosphate to form 1-acyl-sn-glycerol 3-phosphate (lysophosphatidic acid or LPA). The next three steps are localized to the endoplasmic reticulum membrane. The enzyme 1-acyl-sn-glycerol-3-phosphate acyltransferase converts LPA into phosphatidic acid (1,2-diacyl-sn-glycerol 3-phosphate) by esterifying an acyl-group to the sn-2 position of the glycerol backbone. Next, magnesium-dependent phosphatidate phosphatase catalyzes the conversion of phosphatidic acid into diacylglycerol. Last, the enzyme diacylglycerol O-acyltransferase synthesizes triacylglycerol from diacylglycerol and a fatty acyl-CoA.

Reactions among these elements
1. Dihydroxyacetone phosphate + NADH => Glycerol 3-phosphate + NAD; catalyst: Glycerol-3-phosphate dehydrogenase [NAD(+)], cytoplasmic
2. Meadoyl-CoA + Glycerol 3-phosphate => Coenzyme A + LysoPA(20:3(5Z,8Z,11Z)/0:0); catalyst: Glycerol-3-phosphate acyltransferase (Gpat2)
3. LysoPA(20:3(5Z,8Z,11Z)/0:0) + Palmitoleyl-CoA => Coenzyme A + PA(20:3(5Z,8Z,11Z)/16:1(9Z)); catalyst: 1-Acyl-sn-glycerol-3-phosphate acyltransferase
4. PA(20:3(5Z,8Z,11Z)/16:1(9Z)) + Water => DG(20:3(5Z,8Z,11Z)/16:1(9Z)/0:0) + Phosphate; catalyst: Phosphatidate phosphatase
5. DG(20:3(5Z,8Z,11Z)/16:1(9Z)/0:0) + Eicosatetraenoyl-CoA => TG(20:3(5Z,8Z,11Z)/16:1(9Z)/20:4(8Z,11Z,14Z,17Z)) + Coenzyme A; catalyst: Diacylglycerol O-acyltransferase

Proteins
Glycerol-3-phosphate dehydrogenase [NAD(+)], cytoplasmic (Gpd1, Q5I0F4)

Metabolites
Coenzyme A; DG(20:3(5Z,8Z,11Z)/16:1(9Z)/0:0); Dihydroxyacetone phosphate; Eicosatetraenoyl-CoA; Glycerol 3-phosphate; Hydrogen Ion; LysoPA(20:3(5Z,8Z,11Z)/0:0); Meadoyl-CoA; NAD; NADH; PA(20:3(5Z,8Z,11Z)/16:1(9Z)); Palmitoleyl-CoA; Phosphate; TG(20:3(5Z,8Z,11Z)/16:1(9Z)/20:4(8Z,11Z,14Z,17Z)); Water